Polycyclic aromatic hydrocarbon degradation in Rickettsia bellii (strain OSU 85-389)
Subsystem of Path2Models BMID000000140348, a genome-scale metabolic model of Rickettsia bellii (strain OSU 85-389). It holds 1 reaction and 2 genes.
The model assigns no subsystems; reactions are grouped by the KEGG pathway of their KEGG reaction, so a group may be only a fragment of its pathway. Arrows are two-way because the pipeline did not curate directions.

1. Protocatechuate:oxygen 3,4-oxidoreductase (decyclizing) (MNXR4119_i), EC 1.13.11.3
   2 H(+) + 3-carboxy-cis,cis-muconate(3-) ⇌ 3,4-dihydroxybenzoate + dioxygen  (intracellular)
   Genes: A1I_06140 or MetaCyc_GH75_1164_MONOMER

Genes: A1I_06140, MetaCyc_GH75_1164_MONOMER